867 (emmaatlls/git_repository_emma): Lipid Metabolism
Organism: an organism or community that the file does not name
8 reactions and 3 genes.
The model file names no subsystems; reactions are grouped by the subsystem or pathway that their identifiers have in BiGG, VMH, KEGG or MetaCyc, so a group may be only a fragment of its pathway.

reaction | equation | compartment | EC | gene rule | PMID
3R-3-Hydroxybutanoyl-acyl-carrier-protein hydro-lyase | R-3-Hydroxybutanoyl-acyl-carrier protein ⇌ But-2-enoyl-[acyl-carrier protein] + H2O | cytosol | - | - | -
3R-3-Hydroxybutanoyl-acyl-carrier protein NADP oxidoreductase | NADP+ + R-3-Hydroxybutanoyl-acyl-carrier protein ⇌ Acetoacetyl-ACP + H+ + NADPH | cytosol | - | NKCLLO_03060 | -
3-Methyl-2-oxopentanoate:lipoamide oxidoreductase(decarboxylating and acceptor-2-methylpropanoylating) | (S)-3-Methyl-2-oxopentanoate + H+ + Lipoamide → S-(2-Methylbutanoyl)-dihydrolipoamide + CO2 | cytosol | 1.2.4.4 | - | -
S-2-methylbutanoyl-CoA enzyme N6-dihydrolipoyllysine | S-(2-Methylbutanoyl)-dihydrolipoamide + CoA ⇌ 2-Methylbutanoyl-CoA + Dihydrolipoamide | cytosol | - | NKCLLO_01811 | -
2-methylpropanoyl-CoA enzyme N6-dihydrolipoyllysine | Dihydrolipoamide + Isobutyryl-CoA ⇌ S-(2-Methylpropanoyl)-dihydrolipoamide + CoA + H+ | cytosol | - | NKCLLO_01811 | -
Glycerate kinase | ATP + (R)-Glycerate → 3-Phospho-D-glycerate + ADP + H+ | cytosol | - | - | -
NAD diphosphatase, peroxisomal | H2O + NAD+ ⇌ AMP + NMN + 2 H+ | cytosol | - | NKCLLO_04218 | -
Tetradecanoyl-ACP acyl-carrier-protein transferase | CoA + Myristoyl-ACP (n-C14:0ACP) ⇌ Acyl carrier protein + Tetradecanoyl-CoA (n-C14:0CoA) | cytosol | - | - | -